One subsystem of B_longum_subsp_infantis (cdanielmachado/carveme_paper), a genome-scale metabolic model of an organism or community that the file does not name: 6 reactions and 6 genes.
The model file names no subsystems; reactions are grouped by the subsystem or pathway that their identifiers have in BiGG, VMH, KEGG or MetaCyc, so a group may be only a fragment of its pathway.

1. N-acetylglucosamine kinase, EC 2.7.1.59
   N-Acetyl-D-glucosamine + ATP -> N-Acetyl-D-glucosamine 6-phosphate + ADP + H+  (cytosol)
   Genes: BAJ69891_1

2. Murein lytic transglycosylase (murein4p3p) (periplasm)
   Two linked disacharide tetrapeptide and tripeptide murein units (uncrosslinked, middle of chain) -> N-Acetyl-D-glucosamine(anhydrous)N-Acetylmuramyl-tripeptide + N-Acetyl-D-glucosamine(anhydrous)N-Acetylmuramyl-tetrapeptide  (periplasm)

3. N-Acetyl-D-glucosamine(anhydrous)N-Acetylmuramyl-tripeptide amidase (periplasm)
   N-Acetyl-D-glucosamine(anhydrous)N-Acetylmuramyl-tripeptide + H2O -> L-alanine-D-glutamate-meso-2,6-diaminoheptanedioate + N-Acetyl-D-glucosamine(anhydrous)N-Acetylmuramic acid  (periplasm)

4. Tripeptide (LalaDgluMdap) transport via ABC system (periplasm)
   ATP [cytosol] + H2O [cytosol] + L-alanine-D-glutamate-meso-2,6-diaminoheptanedioate [periplasm] -> L-alanine-D-glutamate-meso-2,6-diaminoheptanedioate [cytosol] + ADP [cytosol] + H+ [cytosol] + Phosphate [cytosol]
   Genes: BAJ67649_1 and BAJ68247_1 and BAJ68248_1 and BAJ69111_1 and BAJ70070_1

5. UDP-N-acetylmuramate:L-alanyl-gamma-D-glutamyl-meso-diaminopimelate ligase
   L-alanine-D-glutamate-meso-2,6-diaminoheptanedioate + ATP + UDP-N-acetylmuramate -> ADP + H+ + Phosphate + UDP-N-acetylmuramoyl-L-alanyl-D-gamma-glutamyl-meso-2,6-diaminopimelate  (cytosol)

6. N-Acetyl-D-glucosamine(anhydrous)N-Acetylmuramyl-tetrapeptide amidase (periplasm)
   N-Acetyl-D-glucosamine(anhydrous)N-Acetylmuramyl-tetrapeptide + H2O -> L-alanine-D-glutamate-meso-2,6-diaminoheptanedioate-D-alanine + N-Acetyl-D-glucosamine(anhydrous)N-Acetylmuramic acid  (periplasm)

Subsystem: Murein Recycling